Cardiolipin Biosynthesis CL(16:0/18:1(9Z)/18:2(9Z,12Z)/22:5(7Z,10Z,13Z,16Z,19Z)) (SMP0637111)

Organism: Rattus norvegicus
Category: Metabolite Pathway / Metabolic
Propagated by homology from SMP0206237

Description
Cardiolipin (CL) is an important component of the inner mitochondrial membrane where it constitutes about 20% of the total lipid composition. It is essential for the optimal function of numerous enzymes that are involved in mitochondrial energy metabolism (Wikipedia). Cardiolipin biosynthesis occurs mainly in the mitochondria, but there also exists an alternative synthesis route for CDP-diacylglycerol that takes place in the endoplasmic reticulum. This second route may supplement this pathway. All membrane-localized enzymes are coloured dark green in the image. First, dihydroxyacetone phosphate (or glycerone phosphate) from glycolysis is used by the cytosolic enzyme glycerol-3-phosphate dehydrogenase [NAD(+)] to synthesize sn-glycerol 3-phosphate. Second, the mitochondrial outer membrane enzyme glycerol-3-phosphate acyltransferase esterifies an acyl-group to the sn-1 position of sn-glycerol 3-phosphate to form 1-acyl-sn-glycerol 3-phosphate (lysophosphatidic acid or LPA). Third, the enzyme 1-acyl-sn-glycerol-3-phosphate acyltransferase converts LPA into phosphatidic acid (PA or 1,2-diacyl-sn-glycerol 3-phosphate) by esterifying an acyl-group to the sn-2 position of the glycerol backbone. PA is then transferred to the inner mitochondrial membrane to continue cardiolipin synthesis. Fourth, magnesium-dependent phosphatidate cytidylyltransferase catalyzes the conversion of PA into CDP-diacylglycerol. Fifth, CDP-diacylglycerol--glycerol-3-phosphate 3-phosphatidyltransferase synthesizes phosphatidylglycerophosphate (PGP). Sixth, phosphatidylglycerophosphatase and protein-tyrosine phosphatase dephosphorylates PGP to form phosphatidylglycerol (PG). Last, cardiolipin synthase catalyzes the synthesis of cardiolipin by transferring a phosphatidyl group from a second CDP-diacylglycerol to PG. It requires a divalent metal cation cofactor.

References
PMID 15057822, PMID 22673903, PMID 15489334, PMID 15632090